Citrate cycle (TCA cycle) in Edwardsiella ictaluri (strain 93-146)
Subsystem of Path2Models BMID000000140238, a genome-scale metabolic model of Edwardsiella ictaluri (strain 93-146). It holds 26 reactions and 41 genes.
The model assigns no subsystems; reactions are grouped by the KEGG pathway of their KEGG reaction, so a group may be only a fragment of its pathway. Arrows are two-way because the pipeline did not curate directions.

reaction | equation | compartment | EC | gene rule | PMID
oxalosuccinate carboxy-lyase (2-oxoglutarate-forming) | H(+) + oxalatosuccinate(3-) ⇌ CO(2) + 2-oxoglutarate | intracellular | 1.1.1.41, 1.1.1.42, 4.1.1.- | NT01EI_2315 or MetaCyc_GCMY_2293_MONOMER | -
R00621 | 2 H(+) + 2-oxoglutarate + Thiamine diphosphate ⇌ CO(2) + 3-Carboxy-1-hydroxypropyl-ThPP | intracellular | 1.2.4.2 | NT01EI_2868 or NT01EI_0760 or NT01EI_2867 or NT01EI_3843 | -
R03316 | [Dihydrolipoyllysine-residue succinyltransferase] S-succinyldihydrolipoyllysine + Thiamine diphosphate ⇌ 3-Carboxy-1-hydroxypropyl-ThPP + Enzyme N6-(lipoyl)lysine | intracellular | 1.2.4.2 | NT01EI_2868 or NT01EI_0760 or NT01EI_2867 or NT01EI_3843 | -
R03270 | H(+) + [Dihydrolipoyllysine-residue acetyltransferase] S-acetyldihydrolipoyllysine + Thiamine diphosphate ⇌ 2-Hydroxyethyl-ThPP + Enzyme N6-(lipoyl)lysine | intracellular | 1.2.4.1 | NT01EI_0758 or NT01EI_0759 or NT01EI_0760 or NT01EI_3843 | -
pyruvate:thiamin diphosphate acetaldehydetransferase (decarboxylating) | H(+) + H(+) + pyruvate + Thiamine diphosphate ⇌ CO(2) + 2-Hydroxyethyl-ThPP | intracellular | 1.2.4.1, 2.2.1.6, 4.1.1.1 | NT01EI_0758 or NT01EI_0077 or NT01EI_0078 or NT01EI_0723 or NT01EI_0724 or NT01EI_0759 or NT01EI_0760 or NT01EI_3843 or MetaCyc_GCMY_752_MONOMER | -
ATP:oxaloacetate carboxy-lyase (transphosphorylating;phosphoenolpyruvate-forming) | CO(2) + ADP + phosphoenolpyruvate ⇌ ATP + oxaloacetate | intracellular | 4.1.1.49 | NT01EI_3643 or NT01EI_3850 or MetaCyc_GCMY_3618_MONOMER or MetaCyc_GCMY_3826_MONOMER | -
acetyl-CoA:oxaloacetate C-acetyltransferase (thioester-hydrolysing) | H2O + acetyl-CoA(4-) + oxaloacetate ⇌ H(+) + CoA + citrate | intracellular | 2.3.3.1, 2.3.3.3, 4.1.3.7 | NT01EI_2875 or NT01EI_0230 or NT01EI_0232 or NT01EI_0233 or MetaCyc_GCMY_2850_MONOMER | -
citrate hydro-lyase (cis-aconitate-forming) | H2O + cis-aconitate(3-) ⇌ citrate | intracellular | 4.2.1.3, 4.2.1.4 | NT01EI_0763 or MetaCyc_GCMY_757_MONOMER | -
acetyl-CoA:oxaloacetate C-acetyltransferase [(pro-S)-carboxymethyl-forming, ADP-phosphorylating] | CoA + citrate + ATP ⇌ acetyl-CoA(4-) + oxaloacetate + ADP + phosphate | intracellular | 2.3.3.8, 4.1.3.6 | NT01EI_2875 or NT01EI_0230 or NT01EI_0232 or NT01EI_0233 | -
acetyl-CoA:enzyme N6-(dihydrolipoyl)lysine S-acetyltransferase | dihydrolipoylprotein + acetyl-CoA(4-) ⇌ CoA + [Dihydrolipoyllysine-residue acetyltransferase] S-acetyldihydrolipoyllysine | intracellular | 2.3.1.12 | NT01EI_0759 or NT01EI_0758 or NT01EI_0760 or NT01EI_3843 | -
pyruvate:ferredoxin 2-oxidoreductase (CoA-acetylating) | H(+) + CO(2) + reduced ferredoxin + acetyl-CoA(4-) ⇌ CoA + oxidized ferredoxin + pyruvate | intracellular | 1.2.7.-, 1.2.7.1 | NT01EI_0758 or NT01EI_0759 or NT01EI_0760 or NT01EI_2463 or NT01EI_3843 or NT01EI_1930 | -
2-oxoglutarate:ferredoxin oxidoreductase (decarboxylating) | 2 H(+) + CO(2) + 2 reduced ferredoxin + succinyl-CoA(5-) ⇌ CoA + 2 oxidized ferredoxin + 2-oxoglutarate | intracellular | 1.2.7.3 | NT01EI_0760 or NT01EI_2867 or NT01EI_2868 or NT01EI_3843 | -
Isocitrate:NAD+ oxidoreductase (decarboxylating) | NAD(+) + isocitrate(3-) ⇌ NADH(2-) + CO(2) + 2-oxoglutarate | intracellular | 1.1.1.286, 1.1.1.41 | NT01EI_2315 | -
GTP:oxaloacetate carboxy-lyase (adding GTP;phosphoenolpyruvate-forming) | H(+) + oxaloacetate + GTP ⇌ CO(2) + GDP(2-) + phosphoenolpyruvate | intracellular | 4.1.1.32 | NT01EI_3643 or NT01EI_3850 or MetaCyc_GCMY_3618_MONOMER or MetaCyc_GCMY_3826_MONOMER | -
ITP:oxaloacetate carboxy-lyase (adding ITP; phosphoenolpyruvate-forming) | H(+) + CO(2) + phosphoenolpyruvate + IDP ⇌ ITP(3-) + oxaloacetate | intracellular | 4.1.1.32, 4.1.1.49 | NT01EI_3643 or NT01EI_3850 | -
Succinate:CoA ligase (IDP-forming) | H(+) + phosphate + IDP + succinyl-CoA(5-) ⇌ CoA + succinate(2-) + ITP(3-) | intracellular | 6.2.1.4 | NT01EI_2865 or NT01EI_2866 | -
Succinate:CoA ligase (ADP-forming) | ADP + phosphate + succinyl-CoA(5-) ⇌ CoA + succinate(2-) + ATP | intracellular | 6.2.1.4, 6.2.1.5 | NT01EI_2865 or NT01EI_2866 | -
Succinate:CoA ligase (GDP-forming) | H(+) + CoA + succinate(2-) + GTP ⇌ GDP(2-) + phosphate + succinyl-CoA(5-) | intracellular | 6.2.1.4 | NT01EI_2865 or NT01EI_2866 | -
succinyl-CoA:enzyme N6-(dihydrolipoyl)lysine S-succinyltransferase | dihydrolipoylprotein + succinyl-CoA(5-) ⇌ CoA + [Dihydrolipoyllysine-residue succinyltransferase] S-succinyldihydrolipoyllysine | intracellular | 2.3.1.61 | NT01EI_2867 or NT01EI_0760 or NT01EI_2868 or NT01EI_3843 | -
Succinate:ubiquinone oxidoreductase | succinate(2-) + Ubiquinone ⇌ Ubiquinol + fumarate(2-) | intracellular | 1.3.5.1 | NT01EI_0389 or NT01EI_0390 or NT01EI_0391 or NT01EI_0392 or NT01EI_2869 or NT01EI_2870 or NT01EI_2871 or NT01EI_2872 | -
(S)-malate hydro-lyase (fumarate-forming) | H2O + fumarate(2-) ⇌ (S)-malate | intracellular | 4.2.1.2 | NT01EI_2078 or NT01EI_2386 or MetaCyc_GCMY_2057_MONOMER | -
(S)-malate:NAD+ oxidoreductase | H(+) + NADH(2-) + oxaloacetate ⇌ NAD(+) + (S)-malate | intracellular | 1.1.1.299, 1.1.1.37, 1.1.1.38 | NT01EI_0446 | -
enzyme N6-(dihydrolipoyl)lysine:NAD+ oxidoreductase | H(+) + NADH(2-) + Enzyme N6-(lipoyl)lysine ⇌ dihydrolipoylprotein + NAD(+) | intracellular | 1.8.1.4 | NT01EI_0760 or NT01EI_3843 or NT01EI_2867 or NT01EI_2868 or NT01EI_0758 or NT01EI_0759 | -
Pyruvate:carbon-dioxide ligase (ADP-forming) | pyruvate + ATP + bicarbonate ⇌ H(+) + oxaloacetate + ADP + phosphate | intracellular | 6.4.1.1 | MetaCyc_GCMY_3472_MONOMER | -
Isocitrate:NADP+ oxidoreductase | H(+) + oxalatosuccinate(3-) + NADPH ⇌ NADP(+) + isocitrate(3-) | intracellular | 1.1.1.42 | NT01EI_2315 | -
isocitrate hydro-lyase (cis-aconitate-forming) | H2O + cis-aconitate(3-) ⇌ isocitrate(3-) | intracellular | 4.2.1.3 | NT01EI_0763 | -

Genes: NT01EI_0758, NT01EI_0077, NT01EI_0078, NT01EI_0723, NT01EI_0724, NT01EI_0759, NT01EI_0760, NT01EI_3843, MetaCyc_GCMY_752_MONOMER, NT01EI_2867, NT01EI_2868, NT01EI_3643, NT01EI_3850, MetaCyc_GCMY_3618_MONOMER, MetaCyc_GCMY_3826_MONOMER, NT01EI_2865, NT01EI_2866, NT01EI_2315, MetaCyc_GCMY_2293_MONOMER, NT01EI_2078, NT01EI_2386, MetaCyc_GCMY_2057_MONOMER, NT01EI_0763, MetaCyc_GCMY_757_MONOMER, NT01EI_2875, NT01EI_0230, NT01EI_0232, NT01EI_0233, MetaCyc_GCMY_2850_MONOMER, NT01EI_0446, NT01EI_2463, NT01EI_1930, NT01EI_0389, NT01EI_0390, NT01EI_0391, NT01EI_0392, NT01EI_2869, NT01EI_2870, NT01EI_2871, NT01EI_2872, MetaCyc_GCMY_3472_MONOMER